Geraniol degradation in Lacticaseibacillus rhamnosus
Subsystem of Lactobacillus rhamnosus strain R19-3 (Tjmoutinho/Lactobacillus), a genome-scale metabolic model of Lacticaseibacillus rhamnosus. It holds 3 reactions and 1 gene.
The model file names no subsystems; reactions are grouped by the subsystem or pathway that their identifiers have in BiGG, VMH, KEGG or MetaCyc, so a group may be only a fragment of its pathway.

1. rxn07875 (rxn07875_c), EC 1.2.1.-, 1.2.1.86
   H2O + NAD + Geranial <=> NADH + 2 H+ + Geranic acid  (cytosol)
   Genes: 47715_._137_._peg_._1887

2. rxn07876 (rxn07876_c), EC 1.2.1.-
   H2O + NAD + (R)-(+)-Citronellal <=> NADH + 2 H+ + Citronellate  (cytosol)
   Genes: 47715_._137_._peg_._1887

3. rxn07885 (rxn07885_c), EC 1.2.1.-
   H2O + NAD + (S)-(-)-Citronellal <=> NADH + 2 H+ + Citronellate  (cytosol)
   Genes: 47715_._137_._peg_._1887